Mannose Metabolism in Geobacillus kaustophilus HTA426
Subsystem of Geobacillus_kaustophilus_HTA426_SEED_model (yw595/SEED), a genome-scale metabolic model of Geobacillus kaustophilus HTA426. It holds 4 reactions and 6 genes.

- D-mannose-6-phosphate ⇌ D-fructose-6-phosphate in the cytosol. D-Mannose-6-phosphate ketol-isomerase (EC 5.3.1.8), encoded by peg.3506.
- D-mannose-6-phosphate ⇌ D-Mannose1-phosphate in the cytosol. D-Mannose 6-phosphate 1,6-phosphomutase (EC 5.4.2.8), encoded by (peg.1810) or (peg.1813) or (peg.2241) or (peg.3339).
- GDP + D-Mannose1-phosphate ⇌ Phosphate + H+ + GDP-mannose in the cytosol. GDP:D-mannose-1-phosphate guanylyltransferase (EC 2.7.7.22), encoded by peg.3346.
- GTP + D-Mannose1-phosphate ⇌ PPi + GDP-mannose in the cytosol. GTP:alpha-D-mannose-1-phosphate guanylyltransferase (EC 2.7.7.13), encoded by peg.1810.